# Nitrogen cycle - Alternaria alternata
KEGG pathway aalt01310
Organism: Alternaria alternata (Eukaryotes > Fungi > Ascomycetes > Dothideomycetes)
The steps and any description are KEGG's general ones. This genome's genes are matched to them by orthology.
Class: Pathway map

This map is essentially the same as map00910 Nitrogen metabolism, but an emphasis here is how chemical compounds are transformed as a biogeochemical cycle and how different microorganisms are involved in specific transformation processes represented by KEGG module M numbers. They include: nitrogen fixation of converting atmospheric nitrogen to ammonia by diazotrophs, such as Rhizobium and Klebsiella, nitrification or oxidation of ammonia to nitrite and nitrate by denitrifying bacteria, such as Nitrosospira, denitrification or reduction of nitrate ultimately to molecular nitrogen by denitrifying bacteria, such as Pseudomonas, dissimilatory nitrate reduction from nitrate to ammonia by many bacteria including Enterobacteria, and annamox or anaerobic ammonium oxidation for conversion of nitrite and ammonium ion directly to molecular nitrogen by certain Planctomycetota. In the nitrogen cycle, eukaryotes are involved only in the energy-consuming assimilatory nitrate reduction. More details of organism groups responsible for each transformation step can be viewed from Taxonomy mapping.

Assimilatory nitrate reduction, nitrate => ammonia (module M00531, complete in this genome)
1. Nitrate => Nitrite. Nitrite + NAD+ + H2O <=> Nitrate + NADH + H+ (R00794, EC 1.7.1.1, 1.7.1.2). Catalysed by nitrate reductase (NAD(P)H): CC77DRAFT_937944, CC77DRAFT_993138. Alternatively: Nitrite + NADP+ + H2O <=> Nitrate + NADPH + H+ (R00796, EC 1.7.1.2, 1.7.1.3). Catalysed by nitrate reductase (NAD(P)H): CC77DRAFT_937944, CC77DRAFT_993138.
2. Nitrite => Ammonia. Ammonia + 3 NAD+ + 2 H2O <=> Nitrite + 3 NADH + 3 H+ (R00787, EC 1.7.1.4). Catalysed by nitrite reductase (NAD(P)H): CC77DRAFT_937904. Alternatively: Ammonia + 3 NADP+ + 2 H2O <=> Nitrite + 3 NADPH + 3 H+ (R00789, EC 1.7.1.4). Catalysed by nitrite reductase (NAD(P)H): CC77DRAFT_937904.

Modules complete in this genome
  Assimilatory nitrate reduction, nitrate => ammonia (M00531)
